One subsystem of Alcanivorax-pacificus (paromita98/RECONSTRUCTION-OF-GENOME-SCALE-METABOLIC-MODEL), a genome-scale metabolic model of Isoalcanivorax pacificus: 3 reactions and 3 genes.

1. ATP:acetate phosphotransferase, EC 2.7.2.15, 2.7.2.1
   ATP + Acetate <=> ADP + Acetylphosphate  (cytosol)
   Genes: NZ_CP004387_1_867508_866345

2. 5,10-Methenyltetrahydrofolate 5-hydrolase(decyclizing), EC 3.5.4.9
   H2O + 5-10-Methenyltetrahydrofolate <=> H+ + 10-Formyltetrahydrofolate  (cytosol)
   Genes: NZ_CP004387_1_2198625_2199458

3. 10-Formyltetrahydrofolate amidohydrolase, EC 3.5.1.10
   H2O + 10-Formyltetrahydrofolate => H+ + Formate + Tetrahydrofolate  (cytosol)
   Genes: NZ_CP004387_1_2431917_2431069

Subsystem: purine nucleobases degradation I (anaerobic)